Lipopolysaccharide Biosynthesis / Recycling in Chlorobium phaeobacteroides BS1
Subsystem of EMBL GEMs Chlorobium phaeobacteroides BS1, a genome-scale metabolic model of Chlorobium phaeobacteroides BS1. It holds 59 reactions and 26 genes.
The model file names no subsystems; reactions are grouped by the subsystem or pathway that their identifiers have in BiGG, VMH, KEGG or MetaCyc, so a group may be only a fragment of its pathway.

1. KDO(2)-Lipid IV(A) 3-O-deacetylase (n-C14:0) (extracellular membrane) (K2L4A3ODAex)
   H2O + KDO(2)-lipid IV(A) -> H+ + 3-hydroxy tetradecanoate (n-C14:0) + KDO(2)-lipid IV(B)  (extracellular space)
   Genes: WP_012475219.1

2. 3-deoxy -D-manno-octulosonic -acid 8-phosphate synthase (KDOPS), EC 2.5.1.55
   D-Arabinose 5-phosphate + H2O + Phosphoenolpyruvate -> 3-Deoxy-D-manno-octulosonate 8-phosphate + Phosphate  (cytosol)
   Genes: WP_012475790.1

3. 3-deoxy-manno-octulosonate-8-phosphatase (KDOPP), EC 3.1.3.45
   H2O + 3-Deoxy-D-manno-octulosonate 8-phosphate -> 3-Deoxy-D-manno-2-octulosonate + Phosphate  (cytosol)
   Genes: WP_012474615.1 or WP_012475789.1

4. 3-deoxy-manno-octulosonate cytidylyltransferase (KDOCT2), EC 2.7.7.38
   CTP + 3-Deoxy-D-manno-2-octulosonate -> CMP-3-deoxy-D-manno-octulosonate + Diphosphate  (cytosol)
   Genes: WP_012475442.1

5. 3-deoxy-D-manno-octulosonic acid transferase (MOAT), EC 2.4.99.12
   CMP-3-deoxy-D-manno-octulosonate + 2,3,2'3'-Tetrakis(beta-hydroxymyristoyl)-D-glucosaminyl-1,6-beta-D-glucosamine 1,4'-bisphosphate -> CMP + H+ + KDO-lipid IV(A)  (cytosol)
   Genes: WP_012474249.1

6. 3-deoxy-D-manno-octulosonic acid transferase (MOAT2), EC 2.4.99.13
   CMP-3-deoxy-D-manno-octulosonate + KDO-lipid IV(A) -> CMP + H+ + KDO(2)-lipid IV(A)  (cytosol)
   Genes: WP_012474249.1

7. Endotoxin Synthesis (lauroyl transferase) (EDTXS1), EC 2.3.1.241
   Dodecanoyl-ACP (n-C12:0ACP) + KDO(2)-lipid IV(A) -> Acyl carrier protein + KDO(2)-lipid IV(A) with laurate  (cytosol)
   Genes: WP_012473827.1

8. UDP-N-acetylglucosamine acyltransferase (UAGAAT), EC 2.3.1.129
   (R)-3-Hydroxytetradecanoyl-[acyl-carrier protein] + UDP-N-acetyl-D-glucosamine <-> Acyl carrier protein + UDP-3-O-(3-hydroxytetradecanoyl)-N-acetylglucosamine  (cytosol)
   Genes: WP_012475610.1 or (WP_012473644.1 and WP_012475610.1)

9. UDP-2-N-acetylglucose-2,3-diamine acyltransferase (UAGAATN)
   (R)-3-Hydroxytetradecanoyl-[acyl-carrier protein] + UDP-2-N-acetylglucose-2,3-diamine <-> Acyl carrier protein + H+ + UDP-3-N-(3-hydroxytetradecanoyl)-2-N-acetylglucosediamine  (cytosol)
   Genes: WP_012475610.1

10. UDP-3-N-2-N-acetylglucosediamine deacetylase (UHGADAN)
   H2O + UDP-3-N-(3-hydroxytetradecanoyl)-2-N-acetylglucosediamine -> Acetate + UDP-3-N-(3-hydroxytetradecanoyl)-glucose-2,3-diamine  (cytosol)

11. UDP-3-N-(3-hydroxymyristoyl)glucosediamine 2-N-acyltransferase (U23GAATN)
   (R)-3-Hydroxytetradecanoyl-[acyl-carrier protein] + UDP-3-N-(3-hydroxytetradecanoyl)-glucose-2,3-diamine -> Acyl carrier protein + H+ + UDP-2,3-bis(3-hydroxytetradecanoyl)glucosediamine  (cytosol)
   Genes: WP_012474417.1

12. Lipid A disaccaride synthase (glucosediaminyl) (LPADSSN)
   2,3-Bis(3-hydroxytetradecanoyl)-beta-D-glucosediamine 1-phosphate + UDP-2,3-bis(3-hydroxytetradecanoyl)glucosediamine -> H+ + UDP + Lipid A Disaccharide (glucosediaminyl)  (cytosol)
   Genes: WP_012473903.1

13. Tetraacyldisaccharide 4'kinase (glucosediaminyl) (TDSKN)
   ATP + Lipid A Disaccharide (glucosediaminyl) -> ADP + H+ + 2,3,2'3'-Tetrakis(beta-hydroxymyristoyl)-D-glucosaminyl-1,6-beta-D-glucosediaminyl 1,4'-bisphosphate  (cytosol)
   Genes: WP_012473984.1

14. 3-deoxy-D-manno-octulosonic acid transferase (glucosediaminyl) (MOATN)
   CMP-3-deoxy-D-manno-octulosonate + 2,3,2'3'-Tetrakis(beta-hydroxymyristoyl)-D-glucosaminyl-1,6-beta-D-glucosediaminyl 1,4'-bisphosphate -> CMP + H+ + KDO-lipid IV(A) (glucosediaminyl)  (cytosol)
   Genes: WP_012474249.1

15. 3-deoxy-D-manno-octulosonic acid transferase (glucosediaminyl) (MOAT2N)
   CMP-3-deoxy-D-manno-octulosonate + KDO-lipid IV(A) (glucosediaminyl) -> CMP + H+ + KDO(2)-lipid IV(A) (glucosediaminyl)  (cytosol)
   Genes: WP_012474249.1

16. Endotoxin Synthesis (lauroyl transferase) (glucosediaminyl) (EDTXS1N)
   Dodecanoyl-ACP (n-C12:0ACP) + KDO(2)-lipid IV(A) (glucosediaminyl) -> Acyl carrier protein + KDO(2)-lipid IV(A) with laurate (glucosediaminyl)  (cytosol)
   Genes: WP_012473827.1

17. Endotoxin Synthesis (myristoyl transferase) (glucosediaminyl) (EDTXS2N)
   Myristoyl-ACP (n-C14:0ACP) + KDO(2)-lipid IV(A) with laurate (glucosediaminyl) -> Acyl carrier protein + KDO(2)-lipid (A) (glucosediaminyl)  (cytosol)

18. Heptosyltransferase I (LPS core synthesis) (glucosediaminyl) (HEPT1N)
   ADP-L-glycero-D-manno-heptose + KDO(2)-lipid (A) (glucosediaminyl) -> ADP + H+ + Heptosyl-kdo2-lipidA (glucosediaminyl)  (cytosol)

19. Heptosyltransferase II (LPS core synthesis) (glucosediaminyl) (HEPT2N)
   ADP-L-glycero-D-manno-heptose + Heptosyl-kdo2-lipidA (glucosediaminyl) -> ADP + H+ + Heptosyl-heptosyl-kdo2-lipidA (glucosediaminyl)  (cytosol)
   Genes: WP_012473815.1

20. Glucosyltransferase (LPS core synthesis) (glucosediamine) (glucosyl-(1->4Hep1)-heptosyl-(1->3)-heptosyl-(1->5)-kdo2-lipidA) (GLCTR4N)
   UDPglucose + Heptosyl-heptosyl-kdo2-lipidA (glucosediaminyl) -> H+ + UDP + Glucosyl-heptosyl-heptosyl-kdo2-lipidA (glucosediamine)  (cytosol)
   Genes: WP_012473846.1

21. Heptosyltransferase (LPS core synthesis) (glucosediamine) (heptosyl-(1->3Hep2)-glucosyl-(1->4Hep1)-heptosyl-(1->3)-heptosyl-(1->5)-kdo2-lipidA) (HEPT5N)
   ADP-L-glycero-D-manno-heptose + Glucosyl-heptosyl-heptosyl-kdo2-lipidA (glucosediamine) -> ADP + H+ + Heptosyl-glucosyl-heptosyl-heptosyl-kdo2-lipidA (glucosediamine)  (cytosol)

22. Geobacter metallireucens modelified lipid A transport via ABC system (periplasm) (GM2LIPAabcpp)
   ATP [cytosol] + H2O [cytosol] + Heptosyl-glucosyl-heptosyl-heptosyl-kdo2-lipidA (glucosediamine) [cytosol] -> ADP [cytosol] + H+ [cytosol] + Phosphate [cytosol] + Heptosyl-glucosyl-heptosyl-heptosyl-kdo2-lipidA (glucosediamine) [periplasm]
   Genes: WP_012473844.1

23. 4-amino-4-deoxy-L-arabinotransferase (LPS lipid A modification, periplasmic face of membrane)) (LA4NTGM2pp)
   Undecaprenyl phosphate-4-amino-4-deoxy-L-arabinose + Heptosyl-glucosyl-heptosyl-heptosyl-kdo2-lipidA (glucosediamine) -> Undecaprenyl phosphate + 4-Amino-4-deoxy-L-arabinose modified core oligosaccharide lipid A (G. metallireducens, variant 2)  (periplasm)
   Genes: WP_012475187.1

24. G. metallireducens core lipid A transport via ABC system (periplasm to extracellular) (GM2LIPAabctex)
   ATP [cytosol] + H2O [cytosol] + 4-Amino-4-deoxy-L-arabinose modified core oligosaccharide lipid A (G. metallireducens, variant 2) [periplasm] -> ADP [cytosol] + H+ [cytosol] + Phosphate [cytosol] + 4-Amino-4-deoxy-L-arabinose modified core oligosaccharide lipid A (G. metallireducens, variant 2) [extracellular space]

25. Undecaprenyl phosphate transport (cytoplasm to periplasm) (UDCPPtppi)
   Undecaprenyl phosphate [periplasm] -> Undecaprenyl phosphate [cytosol]

26. Galactosyltransferase LPS O antigen biosynthesis (OGLT)
   Undecaprenyl phosphate + UDPgalactose -> UMP + Undecaprenyl-diphosphate-galactose  (cytosol)

27. Rhamnosyl transferase LPS O antigen biosynthesis (ORLT)
   DTDP-L-rhamnose + Undecaprenyl-diphosphate-galactose -> DTDP + H+ + Undecaprenyl-diphosphate-galactose-rhamnose  (cytosol)

28. Mannosyl transferase LPS O antigen biosynthesis (OMLT)
   GDP-D-mannose + Undecaprenyl-diphosphate-galactose-rhamnose -> GDP + H+ + Undecaprenyl-diphosphate-galactose-rhamnose-mannose  (cytosol)

29. Abequosyl transferase LPS O antigen biosynthesis (OALT)
   Undecaprenyl-diphosphate-galactose-rhamnose-mannose + CDP-abequose -> CDP + H+ + Undecaprenyl diphosphate galactose-rhamnose-mannose-abequose  (cytosol)

30. UDP-N-2,N-3-di-(3-hydroxyacyl)glucosediamine pyrophosphatase (USHDN)
   H2O + UDP-2,3-bis(3-hydroxytetradecanoyl)glucosediamine -> 2 H+ + UMP + 2,3-Bis(3-hydroxytetradecanoyl)-beta-D-glucosediamine 1-phosphate  (cytosol)
   Genes: WP_012475592.1

31. UDP-3-O-acetylglucosamine deacetylase (UHGADA), EC 3.5.1.108
   H2O + UDP-3-O-(3-hydroxytetradecanoyl)-N-acetylglucosamine -> Acetate + UDP-3-O-(3-hydroxytetradecanoyl)-D-glucosamine  (cytosol)
   Genes: WP_012473999.1

32. UDP-3-O-(3-hydroxymyristoyl)glucosamine acyltransferase (U23GAAT), EC 2.3.1.191
   (R)-3-Hydroxytetradecanoyl-[acyl-carrier protein] + UDP-3-O-(3-hydroxytetradecanoyl)-D-glucosamine -> Acyl carrier protein + H+ + UDP-2,3-bis(3-hydroxytetradecanoyl)glucosamine  (cytosol)
   Genes: WP_012474417.1

33. Lipid A disaccaride synthase (LPADSS), EC 2.4.1.182
   2,3-Bis(3-hydroxytetradecanoyl)-beta-D-glucosaminyl 1-phosphate + UDP-2,3-bis(3-hydroxytetradecanoyl)glucosamine -> H+ + Lipid A Disaccharide + UDP  (cytosol)
   Genes: WP_012473903.1

34. Tetraacyldisaccharide 4'kinase (TDSK), EC 2.7.1.130
   ATP + Lipid A Disaccharide -> ADP + H+ + 2,3,2'3'-Tetrakis(beta-hydroxymyristoyl)-D-glucosaminyl-1,6-beta-D-glucosamine 1,4'-bisphosphate  (cytosol)
   Genes: WP_012473984.1

35. UDP-sugar hydrolase (USHD), EC 3.6.1.54
   H2O + UDP-2,3-bis(3-hydroxytetradecanoyl)glucosamine -> 2 H+ + 2,3-Bis(3-hydroxytetradecanoyl)-beta-D-glucosaminyl 1-phosphate + UMP  (cytosol)
   Genes: WP_012475592.1

36. Endotoxin Synthesis (myristoyl transferase) (EDTXS2), EC 2.3.1.243
   KDO(2)-lipid IV(A) with laurate + Myristoyl-ACP (n-C14:0ACP) -> Acyl carrier protein + KDO(2)-lipid (A)  (cytosol)

37. Heptosyltransferase I (LPS core synthesis) (HEPT1), EC 2.4
   ADP-L-glycero-D-manno-heptose + KDO(2)-lipid (A) -> ADP + H+ + Heptosyl-kdo2-lipidA  (cytosol)

38. Heptosyltransferase II (LPS core synthesis) (HEPT2), EC 2
   ADP-L-glycero-D-manno-heptose + Heptosyl-kdo2-lipidA -> ADP + H+ + Heptosyl-heptosyl-kdo2-lipidA  (cytosol)
   Genes: WP_012473626.1 or WP_012473815.1

39. Glucosyltransferase (LPS core synthesis) (glucosyl-(1->4Hep1)-heptosyl-(1->3)-heptosyl-(1->5)-kdo2-lipidA) (GLCTR4)
   Heptosyl-heptosyl-kdo2-lipidA + UDPglucose -> H+ + UDP + Glucosyl-heptosyl-heptosyl-kdo2-lipidA  (cytosol)
   Genes: WP_012473846.1

40. Heptosyltransferase (LPS core synthesis) (heptosyl-(1->3Hep2)-glucosyl-(1->4Hep1)-heptosyl-(1->3)-heptosyl-(1->5)-kdo2-lipidA) (HEPT5)
   ADP-L-glycero-D-manno-heptose + Glucosyl-heptosyl-heptosyl-kdo2-lipidA -> ADP + H+ + Heptosyl-glucosyl-heptosyl-heptosyl-kdo2-lipidA  (cytosol)

41. Geobacter metallireucens modelified lipid A transport via ABC system (periplasm) (GM1LIPAabcpp)
   ATP [cytosol] + H2O [cytosol] + Heptosyl-glucosyl-heptosyl-heptosyl-kdo2-lipidA [cytosol] -> ADP [cytosol] + H+ [cytosol] + Phosphate [cytosol] + Heptosyl-glucosyl-heptosyl-heptosyl-kdo2-lipidA [periplasm]
   Genes: WP_012473844.1

42. 4-amino-4-deoxy-L-arabinotransferase (LPS lipid A modification, periplasmic face of membrane)) (LA4NTGM1pp)
   Undecaprenyl phosphate-4-amino-4-deoxy-L-arabinose + Heptosyl-glucosyl-heptosyl-heptosyl-kdo2-lipidA -> Undecaprenyl phosphate + 4-Amino-4-deoxy-L-arabinose modified core oligosaccharide lipid A (G. metallireducens, variant 1)  (periplasm)
   Genes: WP_012475187.1

43. G. metallireducens core lipid A transport via ABC system (periplasm to extracellular) (GM1LIPAabctex)
   ATP [cytosol] + H2O [cytosol] + 4-Amino-4-deoxy-L-arabinose modified core oligosaccharide lipid A (G. metallireducens, variant 1) [periplasm] -> ADP [cytosol] + H+ [cytosol] + Phosphate [cytosol] + 4-Amino-4-deoxy-L-arabinose modified core oligosaccharide lipid A (G. metallireducens, variant 1) [extracellular space]

44. Geobacter metallireducens Lipid A (variant 1) 3-O-deacetylase (n-C14:0) (extracellular membrane) (GM1LIPA3ODAex)
   H2O + 4-Amino-4-deoxy-L-arabinose modified core oligosaccharide lipid A (G. metallireducens, variant 1) -> H+ + 3-hydroxy tetradecanoate (n-C14:0) + 4-Amino-4-deoxy-L-arabinose modified core oligosaccharide lipid B (G. metallireducens, variant 1)  (extracellular space)
   Genes: WP_012475219.1

45. Lipid A transport via ABC system (periplasm) (LIPAabcpp)
   ATP [cytosol] + H2O [cytosol] + KDO(2)-lipid (A) [cytosol] -> ADP [cytosol] + H+ [cytosol] + Phosphate [cytosol] + KDO(2)-lipid (A) [periplasm]
   Genes: WP_012473844.1 or WP_012473875.1

46. Phosphoethanolamine transferase (c-C16:1) (PETNT161pp)
   KDO(2)-lipid (A) + Phosphatidylethanolamine (dihexadec-9enoyl, n-C16:1) -> 1,2-Diacyl-sn-glycerol (dihexadec-9-enoyl, n-C16:1) + Phosphoethanolamine KDO(2)-lipid (A)  (periplasm)

47. Phosphoethanolamine lipid A transport via vector (periplasm to extracellular) (ENLIPAtex)
   Phosphoethanolamine KDO(2)-lipid (A) [periplasm] -> Phosphoethanolamine KDO(2)-lipid (A) [extracellular space]

48. Phosphoethanolamine transferase (c-C16:1) (PETNT181pp)
   KDO(2)-lipid (A) + Phosphatidylethanolamine (dioctadec-11-enoyl, n-C18:1) -> 1,2-Diacyl-sn-glycerol (dioctadec-11-enoyl, n-C18:1) + Phosphoethanolamine KDO(2)-lipid (A)  (periplasm)

49. Lipid A 3-O-deacetylase (n-C14:0) (extracellular membrane) (LIPA3ODAex)
   H2O + KDO(2)-lipid (A) -> H+ + 3-hydroxy tetradecanoate (n-C14:0) + KDO(2)-lipid (B)  (extracellular space)
   Genes: WP_012475219.1

50. Sedoheptulose 7-phosphate isomerase (S7PI), EC 5.3.1.28
   Sedoheptulose 7-phosphate -> D-Glycero-D-manno-heptose 7-phosphate  (cytosol)
   Genes: WP_012473750.1

51. D-glycero-D-manno-heptose 7-phosphate kinase (GMHEPK)
   ATP + D-Glycero-D-manno-heptose 7-phosphate -> ADP + D-Glycero-D-manno-heptose 1,7-bisphosphate + H+  (cytosol)
   Genes: WP_012473826.1 or WP_012474707.1

52. D-glycero-D-manno-heptose 1,7-bisphosphate phosphatase (GMHEPPA)
   D-Glycero-D-manno-heptose 1,7-bisphosphate + H2O -> D-Glycero-D-manno-heptose 1-phosphate + Phosphate  (cytosol)
   Genes: WP_012475613.1

53. D-glycero-D-manno-hepose 1-phosphate adenyltransferase (GMHEPAT), EC 2.7.7.70
   ATP + D-Glycero-D-manno-heptose 1-phosphate + H+ -> ADP-D-glycero-D-manno-heptose + Diphosphate  (cytosol)
   Genes: WP_012473826.1 or WP_012474707.1

54. ADP-D-glycero-D-manno-heptose epimerase (AGMHE), EC 5.1.3.20
   ADP-D-glycero-D-manno-heptose -> ADP-L-glycero-D-manno-heptose  (cytosol)
   Genes: WP_012474519.1

55. UDP-N-acetylglucosamine 3-dehydrogenase, NAD-dependent (UACGAMDH)
   NAD+ + UDP-N-acetyl-D-glucosamine <-> H+ + NADH + UDP-2-acetamido-2-deoxy-alpha-D-ribo-hexopyranos-3-ulose  (cytosol)

56. UDP-2-acetamido-2-deoxy-alpha-D-ribo-hexopyranos-3-ulose 3-aminotransferase (UACGAMOAT)
   L-Glutamate + UDP-2-acetamido-2-deoxy-alpha-D-ribo-hexopyranos-3-ulose <-> 2-Oxoglutarate + UDP-2-N-acetylglucose-2,3-diamine  (cytosol)
   Genes: WP_012473843.1

57. UDP-4''-ketopentose:UDP-4-amino-4-deoxy-L-arabinose aminotransferase (UDPKAAT), EC 2.6.1.87
   L-Glutamate + UDP-4-keto-pyranose <-> 2-Oxoglutarate + Uridine 5''-diphospho-{beta}-4-deoxy-4-amino-L-arabinose  (cytosol)
   Genes: WP_012473843.1

58. UDP-glucuronate C-4'' decarboxylase (UDPGDC), EC 1.1.1.305
   NAD+ + UDP-D-glucuronate -> CO2 + NADH + UDP-4-keto-pyranose  (cytosol)

59. Transport (cytoplasm to periplasm) (ULA4Ntppi)
   Undecaprenyl phosphate-4-amino-4-deoxy-L-arabinose [cytosol] -> Undecaprenyl phosphate-4-amino-4-deoxy-L-arabinose [periplasm]